Glycerolipid metabolism in Latilactobacillus curvatus
Subsystem of Lactobacillus curvatus strain RI-124 (Tjmoutinho/Lactobacillus), a genome-scale metabolic model of Latilactobacillus curvatus. It holds 3 reactions and 5 genes.
The model file names no subsystems; reactions are grouped by the subsystem or pathway that their identifiers have in BiGG, VMH, KEGG or MetaCyc, so a group may be only a fragment of its pathway.

- ATP + Glycerol <-> ADP + H+ + Glycerol-3-phosphate in the cytosol. ATP:glycerol 3-phosphotransferase (EC 2.7.1.30), encoded by 28038__SBML_DOTSBML_DOT__peg.1666.
- NAD + Glycerol <-> NADH + H+ + D-Glyceraldehyde in the cytosol. Glycerol:NAD+ oxidoreductase (EC 1.1.1.-, 1.1.1.1, 1.1.1.21), encoded by 28038__SBML_DOTSBML_DOT__peg.1549 or 28038__SBML_DOTSBML_DOT__peg.1751 or 28038__SBML_DOTSBML_DOT__peg.312.
- NAD + 1,3-Propanediol <-> NADH + H+ + 3-Hydroxypropanal in the cytosol. propane-1,3-diol:NAD+ 1-oxidoreductase (EC 1.1.1.202), encoded by 28038__SBML_DOTSBML_DOT__peg.1592 or 28038__SBML_DOTSBML_DOT__peg.1592.

Genes: 28038__SBML_DOTSBML_DOT__peg.1666, 28038__SBML_DOTSBML_DOT__peg.1549, 28038__SBML_DOTSBML_DOT__peg.1751, 28038__SBML_DOTSBML_DOT__peg.312, 28038__SBML_DOTSBML_DOT__peg.1592